AGORA 1.03 Streptococcus thermophilus LMG 18311: Fructose and mannose metabolism
Organism: Streptococcus thermophilus LMG 18311
4 reactions and 5 genes.

1. D-Fructose 1-Phosphate D-Glyceraldehyde-3-Phosphate-Lyase, EC 4.1.2.13
   D-Fructose 1-phosphate ⇌ Dihydroxyacetone phosphate + D-Glyceraldehyde  (cytosol)
   Genes: 264199.4.peg.1884

2. Hexokinase (D-Mannose:ATP), EC 2.7.1.1, 2.7.1.7
   ATP + D-Mannose → ADP + H+ + D-Mannose 6-phosphate  (cytosol)

3. Mannose-6-Phosphate Isomerase, EC 5.3.1.8
   D-Mannose 6-phosphate ⇌ D-Fructose 6-phosphate  (cytosol)
   Genes: (264199.4.peg.1334 and 264199.4.peg.1335) or 264199.4.peg.1707

4. Hexokinase (D-Fructose:ATP), EC 2.7.1.1, 2.7.1.4
   ATP + D-Fructose → ADP + D-Fructose 6-phosphate + H+  (cytosol)
   Genes: 264199.4.peg.1708

Genes: 264199.4.peg.1884, 264199.4.peg.1708, 264199.4.peg.1334, 264199.4.peg.1335, 264199.4.peg.1707